# Flagellar assembly - Sinorhizobium meliloti BL225C
KEGG pathway smq02040
Organism: Sinorhizobium meliloti BL225C (Prokaryotes > Bacteria > Alphaproteobacteria > Sinorhizobium)
The steps and any description are KEGG's general ones. This genome's genes are matched to them by orthology.
Only part of this genome's gene assignments is listed here.
Class: Cellular Processes > Cell motility

Genes:
- SinmeB_0271: Flagellar P-ring protein [K02394]
- SinmeB_0268: Flagellar hook-basal body complex protein fliE [K02408]
- SinmeB_0258: Flagellar motor switch protein FliG, C-terminal protein [K02410]
- SinmeB_0260: surface presentation of antigens (SPOA) protein [K02416]
- SinmeB_0259: flagellar motor switch protein FliN [K02417]
- SinmeB_3045: ABC-type transporter, periplasmic subunit family 3 [K02424]
- SinmeB_0261: flagellar motor stator protein MotA [K02556]
- SinmeB_0281: OmpA/MotB domain protein [K02557]
- SinmeB_2607: OmpA/MotB domain protein [K02557]
